De Novo Triacylglycerol Biosynthesis TG(18:0/22:5(7Z,10Z,13Z,16Z,19Z)/20:1(11Z)) (SMP0018823, PW019698)

Organism: Homo sapiens
Category: Metabolic

Description
A triglyceride (TG, triacylglycerol, TAG, or triacylglyceride) is an ester derived from glycerol and three fatty acids. Triglycerides are the main constituents of body fat in humans and other animals, as well as vegetable fat. They are also present in the blood to enable the bidirectional transference of adipose fat and blood glucose from the liver, and are a major component of human skin oils. (Wikipedia) De novo biosynthesis of triglycerides is also known as the phosphatidic acid pathway, and it is mainly associated with the liver and adipose tissue. All membrane-localized enzymes are coloured dark green in the image. First, dihydroxyacetone phosphate (or glycerone phosphate) from glycolysis is used by the cytosolic enzyme glycerol-3-phosphate dehydrogenase [NAD(+)] to synthesize sn-glycerol 3-phosphate. Second, the mitochondrial outer membrane enzyme glycerol-3-phosphate acyltransferase esterifies an acyl-group to the sn-1 position of sn-glycerol 3-phosphate to form 1-acyl-sn-glycerol 3-phosphate (lysophosphatidic acid or LPA). The next three steps are localized to the endoplasmic reticulum membrane. The enzyme 1-acyl-sn-glycerol-3-phosphate acyltransferase converts LPA into phosphatidic acid (1,2-diacyl-sn-glycerol 3-phosphate) by esterifying an acyl-group to the sn-2 position of the glycerol backbone. Next, magnesium-dependent phosphatidate phosphatase catalyzes the conversion of phosphatidic acid into diacylglycerol. Last, the enzyme diacylglycerol O-acyltransferase synthesizes triacylglycerol from diacylglycerol and a fatty acyl-CoA.

Reactions and transport
1. NADH + Dihydroxyacetone phosphate + Hydrogen Ion => NAD + Glycerol 3-phosphate; catalysed by Glycerol-3-phosphate dehydrogenase [NAD(+)], cytoplasmic (GPD1)
2. Stearoyl-CoA + Glycerol 3-phosphate => Coenzyme A + LPA(18:0/0:0); catalysed by Glycerol-3-phosphate acyltransferase 1, mitochondrial (GPAM)
3. Clupanodonoyl-CoA + LPA(18:0/0:0) => Coenzyme A + PA(18:0/22:5(7Z,10Z,13Z,16Z,19Z)); catalysed by 1-acyl-sn-glycerol-3-phosphate acyltransferase alpha (AGPAT1)
4. PA(18:0/22:5(7Z,10Z,13Z,16Z,19Z)) + Water => Phosphate + DG(18:0/22:5(7Z,10Z,13Z,16Z,19Z)/0:0); catalysed by Phosphatidate phosphatase LPIN1 (LPIN1)
5. Gondoyl-CoA + DG(18:0/22:5(7Z,10Z,13Z,16Z,19Z)/0:0) => Coenzyme A + TG(18:0/22:5(7Z,10Z,13Z,16Z,19Z)/20:1(11Z)); catalysed by Diacylglycerol O-acyltransferase 1 (DGAT1)

Linked pathways
Glycolysis via Dihydroxyacetone phosphate

Proteins
Glycerol-3-phosphate acyltransferase 1, mitochondrial (GPAM, Q9HCL2); Glycerol-3-phosphate dehydrogenase [NAD(+)], cytoplasmic (GPD1, P21695); 1-acyl-sn-glycerol-3-phosphate acyltransferase alpha (AGPAT1, Q99943); Diacylglycerol O-acyltransferase 1 (DGAT1, O75907); Phosphatidate phosphatase LPIN1 (LPIN1, Q14693)

Metabolites
Clupanodonoyl-CoA; Coenzyme A; DG(18:0/22:5(7Z,10Z,13Z,16Z,19Z)/0:0); Dihydroxyacetone phosphate; Glycerol 3-phosphate; Gondoyl-CoA; Hydrogen Ion; LPA(18:0/0:0); NAD; NADH; PA(18:0/22:5(7Z,10Z,13Z,16Z,19Z)); Phosphate; Stearoyl-CoA; TG(18:0/22:5(7Z,10Z,13Z,16Z,19Z)/20:1(11Z)); Water

References
PMID 18238778, PMID 21873652, PMID 16214399, PMID 8944226, PMID 24549054, PMID 7772607, PMID 14702039, PMID 17974005